Pentose phosphate pathway in an organism or community that the file does not name
Subsystem of HOT1A3_NCBI_EC_numbers_nogap_model_SEED_model (wosnat/HOT1A3-model), a genome-scale metabolic model of an organism or community that the file does not name. It holds 15 reactions and 11 genes.
The model file names no subsystems; reactions are grouped by the subsystem or pathway that their identifiers have in BiGG, VMH, KEGG or MetaCyc, so a group may be only a fragment of its pathway.

1. 6-Phospho-D-glucono-1,5-lactone lactonohydrolase, EC 3.1.1.31
   H2O + 6-phospho-D-glucono-1-5-lactone → H+ + 6-Phospho-D-gluconate  (cytosol_0)
   Genes: ACZ81_RS11750

2. 6 Phospho D gluconate hydro lyase2 dehydro 3 deoxy 6 phospho D gluconate forming, EC 4.2.1.12
   6-Phospho-D-gluconate → H2O + 2-Keto-3-deoxy-6-phosphogluconate  (cytosol_0)
   Genes: ACZ81_RS11745

3. 2 dehydro 3 deoxy D gluconate 6 phosphate D glyceraldehyde 3 phosphate lyase, EC 4.1.2.-, 4.1.2.14
   2-Keto-3-deoxy-6-phosphogluconate → Pyruvate + Glyceraldehyde3-phosphate  (cytosol_0)
   Genes: ACZ81_RS11890

4. sedoheptulose 7 phosphate D glyceraldehyde 3 phosphate glyceronetransferase, EC 2.2.1.2
   Glyceraldehyde3-phosphate + Sedoheptulose7-phosphate ⇌ D-fructose-6-phosphate + D-Erythrose4-phosphate  (cytosol_0)
   Genes: ACZ81_RS15040

5. TRANSALDOL-RXN, EC 2.2.1.2
   Glyceraldehyde3-phosphate + Sedoheptulose7-phosphate ⇌ D-Erythrose4-phosphate + 6-O-phosphonato-beta-D-fructofuranose  (cytosol_0)
   Genes: ACZ81_RS15040

6. Sedoheptulose 7 phosphate D glyceraldehyde 3 phosphate glycolaldehyde transferase, EC 2.2.1.1
   Glyceraldehyde3-phosphate + Sedoheptulose7-phosphate ⇌ ribose-5-phosphate + D-Xylulose5-phosphate  (cytosol_0)
   Genes: ACZ81_RS03935

7. D ribose 5 phosphate aldose ketose isomerase, EC 5.3.1.6
   ribose-5-phosphate ⇌ D-Ribulose5-phosphate  (cytosol_0)
   Genes: ACZ81_RS14590

8. D-Ribulose-5-phosphate 3-epimerase, EC 5.1.3.1
   D-Ribulose5-phosphate ⇌ D-Xylulose5-phosphate  (cytosol_0)
   Genes: ACZ81_RS01925

9. D-ribose-5-phosphate aldose-ketose-isomerase, EC 5.3.1.6
   alpha-D-Ribose 5-phosphate ⇌ D-Ribulose5-phosphate  (cytosol_0)
   Genes: ACZ81_RS14590

10. D-Ribose 1,5-phosphomutase, EC 5.4.2.2, 5.4.2.7
   Ribose 1-phosphate ⇌ ribose-5-phosphate  (cytosol_0)
   Genes: ACZ81_RS07420

11. 6-Phospho-D-gluconate:NADP+ 2-oxidoreductase (decarboxylating), EC 1.1.1.351, 1.1.1.44
   NADP + 6-Phospho-D-gluconate → NADPH + CO2 + D-Ribulose5-phosphate  (cytosol_0)
   Genes: ACZ81_RS11705

12. 6-Phospho-D-gluconate hydro-lyase(2-dehydro-3-deoxy-6-phospho-D-gluconate-forming), EC 4.2.1.12
   6-Phospho-D-gluconate → H2O + 2-Dehydro-3-deoxy-D-galactonate 6-phosphate  (cytosol_0)
   Genes: ACZ81_RS11745

13. ATP:D-Gluconate 6-phosphotransferase, EC 2.7.1.12
   ATP + GLCN → ADP + H+ + 6-Phospho-D-gluconate  (cytosol_0)
   Genes: ACZ81_RS16640

14. beta-D-Glucose:NAD+ 1-oxoreductase, EC 1.1.1.118, 1.1.1.47
   NAD + beta-D-Glucose ⇌ NADH + H+ + Gluconolactone  (cytosol_0)
   Genes: ACZ81_RS08640

15. beta-D-Glucose:NADP+ 1-oxoreductase, EC 1.1.1.119, 1.1.1.47
   NADP + beta-D-Glucose ⇌ NADPH + H+ + Gluconolactone  (cytosol_0)
   Genes: ACZ81_RS08640

Genes: ACZ81_RS11890, ACZ81_RS14590, ACZ81_RS11745, ACZ81_RS01925, ACZ81_RS11750, ACZ81_RS15040, ACZ81_RS11705, ACZ81_RS03935, ACZ81_RS16640, ACZ81_RS08640, ACZ81_RS07420